Vitamin B2 metabolism in Streptococcus agalactiae FSL F2 338
Subsystem of AGORA2 Streptococcus agalactiae FSL F2 338, a genome-scale metabolic model of Streptococcus agalactiae FSL F2 338, version 2.01. It holds 13 reactions and 16 genes.

1. 3,4-Dihydroxy-2-butanone-4-phosphate synthase (DB4PS), EC 4.1.99.12
   D-ribulose 5-phosphate(2-) → 3,4-dihydroxy-2-butanone 4-phosphate + Formate + H+  (cytosol)
   Genes: 1154803.3.1861_6.peg
   MetaNetX MNXR26412

2. riboflavin synthase (RBFSa), EC 2.5.1.9
   4-(1-D-Ribitylamino)-5-aminouracil + 3,4-dihydroxy-2-butanone 4-phosphate → 6,7-Dimethyl-8-(1-D-ribityl)lumazine + 2 H2O + phosphate  (cytosol)
   Genes: 1154803.3.1862_8.peg
   MetaNetX MNXR82301

3. riboflavin synthase (RBFSb), EC 2.5.1.9
   2 6,7-Dimethyl-8-(1-D-ribityl)lumazine → 4-(1-D-Ribitylamino)-5-aminouracil + Riboflavin  (cytosol)
   Genes: 1154803.3.1860_10.peg
   MetaNetX MNXR84099

4. Riboflavin Kinase (RBFK), EC 2.7.1.26
   ATP + Riboflavin → ADP + FMN + H+  (cytosol)
   Genes: 1154803.3.461_19_17.peg
   KEGG R00549; MetaNetX MNXR103429

5. FMN Adenylyltransferase (FMNAT), EC 2.7.7.2
   ATP + FMN + H+ → FAD + Diphosphate  (cytosol)
   Genes: 1154803.3.461_19_17.peg
   Rhea 17240; KEGG R00161; MetaNetX MNXR95501

6. FMN reductase (FMNRx), EC 1.5.1.29
   FMN + H+ + NADH → Reduced FMN + NAD+  (cytosol)
   Genes: QOR44_RS05405 or WP_000673645.1
   MetaNetX MNXR69003

7. diaminohydroxyphosphoribosylaminopryrimidine deaminase (25drapp) (DHPPDA2), EC 3.5.4.26
   2,5-Diamino-6-(ribosylamino)-4-(3H)-pyrimidinone 5-phosphate + H2O + H+ → 5-Amino-6-(5-phosphoribosylamino)uracil + Ammonium  (cytosol)
   Genes: 1154803.3.1859_2_5.peg

8. 5-amino-6-(5-phosphoribosylamino)uracil reductase (APRAUR), EC 1.1.1.193
   5-Amino-6-(5-phosphoribosylamino)uracil + H+ + NADPH → 5-Amino-6-(5-phosphoribitylamino)uracil + NADP+  (cytosol)
   Genes: 1154803.3.1859_2_5.peg
   MetaNetX MNXR745

9. pyrimidine phosphatase (PMDPHT), EC 3.1.3.-
   5-Amino-6-(5-phosphoribitylamino)uracil + H2O → 4-(1-D-Ribitylamino)-5-aminouracil + phosphate  (cytosol)
   MetaNetX MNXR4352

10. GTP cyclohydrolase II (GTPCII), EC 3.5.4.25
   GTP + 3 H2O → 2,5-Diamino-6-hydroxy-4-(5-phosphoribosylamino)-pyrimidine + Formate + 2 H+ + Diphosphate  (cytosol)
   Genes: 1154803.3.1861_6.peg
   MetaNetX MNXR2835

11. diaminohydroxyphosphoribosylaminopyrimidine deaminase (DHPPDA), EC 3.5.4.26
   2,5-Diamino-6-hydroxy-4-(5-phosphoribosylamino)-pyrimidine + H2O + H+ → 5-Amino-6-(5-phosphoribosylamino)uracil + Ammonium  (cytosol)
   Genes: SAG0045_RS0109565 and SAG0045_RS0109565
   MetaNetX MNXR82287

12. GTP diphosphokinase (GTPDPK), EC 2.7.6.5
   ATP + GTP → AMP + Guanosine 3-diphosphate 5-triphosphate + H+  (cytosol)
   Genes: SAG0045_RS0104360 or (WP_000891067.1 or SAG0045_RS0102815 or SAG0045_RS0108660 or WP_000449636.1 or WP_000061344.1 or QOR44_RS09180)
   MetaNetX MNXR69192

13. 5-Nucleotidase (dTMP) (NTD5_a), EC 3.1.3.35, 3.1.3.5, 3.1.3.89
   H2O + NMN → phosphate + N-Ribosylnicotinamide  (cytosol)
   Genes: SAG0045_RS0108640
   MetaNetX MNXR15016